A KEGG organism pathway
Organism: Mycobacterium tuberculosis KZN 4207 (Prokaryotes > Bacteria > Actinomycetota > Mycobacterium)
Genes are placed on KEGG's reference pathway by orthology. The organism may not use every step.

## Reaction sequence 1 (genes listed for only part of it)
(1) Chorismate <=> Isochorismate (R01717, EC 5.4.4.2). Catalysed by isochorismate synthase: TBSG_03283.
(2) Isochorismate => 2-Succinyl-5-enolpyruvyl-6-hydroxy-3-cyclohexene-1-carboxylate. Isochorismate + 2-Oxoglutarate <=> 2-Succinyl-5-enolpyruvyl-6-hydroxy-3-cyclohexene-1-carboxylate + CO2 (R08165, EC 2.2.1.9). Catalysed by 2-succinyl-5-enolpyruvyl-6-hydroxy-3-cyclohexene-1-carboxylate synthase: TBSG_00566.
(3) 2-Succinyl-5-enolpyruvyl-6-hydroxy-3-cyclohexene-1-carboxylate => (1R,6R)-6-Hydroxy-2-succinylcyclohexa-2,4-diene-1-carboxylate. Reaction R08166. No gene is listed for this step.
(4) (1R,6R)-6-Hydroxy-2-succinylcyclohexa-2,4-diene-1-carboxylate => 2-Succinylbenzoate. 2-Succinylbenzoate + H2O <=> (1R,6R)-6-Hydroxy-2-succinylcyclohexa-2,4-diene-1-carboxylate (R04031, EC 4.2.1.113). Catalysed by o-succinylbenzoate synthase: TBSG_00564.
(5) 2-Succinylbenzoate => 2-Succinylbenzoyl-CoA. ATP + 2-Succinylbenzoate + CoA <=> AMP + Diphosphate + 2-Succinylbenzoyl-CoA (R04030, EC 6.2.1.26). Catalysed by o-succinylbenzoate---CoA ligase: TBSG_00554.
(6) 2-Succinylbenzoyl-CoA <=> 1,4-Dihydroxy-2-naphthoyl-CoA. 2-Succinylbenzoyl-CoA <=> 1,4-Dihydroxy-2-naphthoyl-CoA + H2O (R07263, EC 4.1.3.36). Catalysed by naphthoate synthase: TBSG_00560.
(7) 1,4-Dihydroxy-2-naphthoyl-CoA => 1,4-Dihydroxy-2-naphthoate. 1,4-Dihydroxy-2-naphthoyl-CoA + H2O <=> 1,4-Dihydroxy-2-naphthoate + CoA (R07262, EC 3.1.2.28). Catalysed by 1,4-dihydroxy-2-naphthoyl-CoA hydrolase: TBSG_02158.
(8) 1,4-Dihydroxy-2-naphthoate + all-trans-Polyprenyl diphosphate => Demethylmenaquinol. all-trans-Polyprenyl diphosphate + 1,4-Dihydroxy-2-naphthoate <=> Demethylmenaquinol + Diphosphate + CO2 (R10757, EC 2.5.1.74). Catalysed by 1,4-dihydroxy-2-naphthoate polyprenyltransferase: TBSG_00546.
(9) Demethylmenaquinol => Menaquinol. Demethylmenaquinol + S-Adenosyl-L-methionine <=> Menaquinol + S-Adenosyl-L-homocysteine (R09736, EC 2.1.1.163). Catalysed by demethylmenaquinone methyltransferase / 2-methoxy-6-polyprenyl-1,4-benzoquinol methylase: TBSG_00569.

## Further reactions
2-Methoxy-6-all-trans-polyprenyl-1,4-benzoquinol => 5-Methoxy-2-methyl-3-(all-trans-polyprenyl)benzene-1,4-diol. S-Adenosyl-L-methionine + 2-Methoxy-6-all-trans-polyprenyl-1,4-benzoquinol <=> S-Adenosyl-L-homocysteine + 5-Methoxy-2-methyl-3-(all-trans-polyprenyl)benzene-1,4-diol (R09737, EC 2.1.1.201). Catalysed by demethylmenaquinone methyltransferase / 2-methoxy-6-polyprenyl-1,4-benzoquinol methylase: TBSG_00569.
Chorismate <=> 4-Hydroxybenzoate. 4-Hydroxybenzoate + Pyruvate <=> Chorismate (R01302, EC 4.1.3.40). Catalysed by chorismate lyase: TBSG_01030.
2-Polyprenyl-6-methoxy-1,4-benzoquinone + S-Adenosyl-L-methionine <=> 2-Polyprenyl-3-methyl-6-methoxy-1,4-benzoquinone + S-Adenosyl-L-homocysteine (R08774). Catalysed by demethylmenaquinone methyltransferase / 2-methoxy-6-polyprenyl-1,4-benzoquinol methylase: TBSG_00569.

The pathway described above: Ubiquinone and other terpenoid-quinone biosynthesis - Mycobacterium tuberculosis KZN 4207
KEGG pathway mtk00130
Class: Metabolism > Metabolism of cofactors and vitamins
